Cardiolipin Biosynthesis CL(i-14:0/a-15:0/a-15:0/i-20:0) (SMP0061207, PW062158)

Organism: Homo sapiens
Category: Disease

Description
Cardiolipin (CL) is an important component of the inner mitochondrial membrane where it constitutes about 20% of the total lipid composition. It is essential for the optimal function of numerous enzymes that are involved in mitochondrial energy metabolism. (Wikipedia) Cardiolipin biosynthesis occurs mainly in the mitochondria, but there also exists an alternative synthesis route for CDP-diacylglycerol that takes place in the endoplasmic reticulum. This second route may supplement this pathway. All membrane-localized enzymes are coloured dark green in the image. First, dihydroxyacetone phosphate (or glycerone phosphate) from glycolysis is used by the cytosolic enzyme glycerol-3-phosphate dehydrogenase [NAD(+)] to synthesize sn-glycerol 3-phosphate. Second, the mitochondrial outer membrane enzyme glycerol-3-phosphate acyltransferase esterifies an acyl-group to the sn-1 position of sn-glycerol 3-phosphate to form 1-acyl-sn-glycerol 3-phosphate (lysophosphatidic acid or LPA). Third, the enzyme 1-acyl-sn-glycerol-3-phosphate acyltransferase converts LPA into phosphatidic acid (PA or 1,2-diacyl-sn-glycerol 3-phosphate) by esterifying an acyl-group to the sn-2 position of the glycerol backbone. PA is then transferred to the inner mitochondrial membrane to continue cardiolipin synthesis. Fourth, magnesium-dependent phosphatidate cytidylyltransferase catalyzes the conversion of PA into CDP-diacylglycerol. Fifth, CDP-diacylglycerol--glycerol-3-phosphate 3-phosphatidyltransferase synthesizes phosphatidylglycerophosphate (PGP). Sixth, phosphatidylglycerophosphatase and protein-tyrosine phosphatase dephosphorylates PGP to form phosphatidylglycerol (PG). Last, cardiolipin synthase catalyzes the synthesis of cardiolipin by transferring a phosphatidyl group from a second CDP-diacylglycerol to PG. It requires a divalent metal cation cofactor. Newly synthesized cardiolipins undergo remodeling, a process carried out by the enzyme tafazzin. A mutated tafazzin gene disrupts this post-synthetic remodeling and causes Barth syndrome (BTHS), an X-linked human disease (PMID: 16973164). BTHS patients seem to lack acyl specificity and consequently, many potential cardiolipin species can exist (PMID: 16226238).

Proteins
Phosphatidate cytidylyltransferase 2 (CDS2, O95674); Cardiolipin synthase (CRLS1, Q9UJA2); CDP-diacylglycerol--glycerol-3-phosphate 3-phosphatidyltransferase, mitochondrial (PGS1, Q32NB8); Glycerol-3-phosphate acyltransferase 1, mitochondrial (GPAM, Q9HCL2); Glycerol-3-phosphate dehydrogenase [NAD(+)], cytoplasmic (GPD1, P21695); Phosphatidylglycerophosphatase and protein-tyrosine phosphatase 1 (PTPMT1, Q8WUK0); 1-acyl-sn-glycerol-3-phosphate acyltransferase epsilon (AGPAT5, Q9NUQ2)

Metabolites
Anteisopentadecanoyl-CoA; CDP-DG(a-15:0/i-20:0); CDP-DG(i-14:0/a-15:0); CL(i-14:0/a-15:0/a-15:0/i-20:0); Coenzyme A; Cytidine monophosphate; Cytidine triphosphate; Dihydroxyacetone phosphate; Glycerol 3-phosphate; Hydrogen Ion; Isotetradecanoyl-CoA; LPA(i-14:0/0:0); NAD; NADH; PA(i-14:0/a-15:0); PG(i-14:0/a-15:0); PGP(i-14:0/a-15:0); Phosphate; Pyrophosphate; Water

Reactions
1. NADH + Dihydroxyacetone phosphate + Hydrogen Ion => NAD + Glycerol 3-phosphate; enzyme: Glycerol-3-phosphate dehydrogenase [NAD(+)], cytoplasmic (GPD1)
2. Isotetradecanoyl-CoA + Glycerol 3-phosphate => Coenzyme A + LPA(i-14:0/0:0); enzyme: Glycerol-3-phosphate acyltransferase 1, mitochondrial (GPAM)
3. LPA(i-14:0/0:0) + Anteisopentadecanoyl-CoA => Coenzyme A + PA(i-14:0/a-15:0); enzyme: 1-acyl-sn-glycerol-3-phosphate acyltransferase epsilon (AGPAT5)
4. Cytidine triphosphate + PA(i-14:0/a-15:0) => CDP-DG(i-14:0/a-15:0) + Pyrophosphate; enzyme: Phosphatidate cytidylyltransferase 2 (CDS2); EC 2.7.7.41
5. CDP-DG(i-14:0/a-15:0) + Glycerol 3-phosphate => Cytidine monophosphate + PGP(i-14:0/a-15:0); enzyme: CDP-diacylglycerol--glycerol-3-phosphate 3-phosphatidyltransferase, mitochondrial (PGS1); EC 2.7.8.5
6. Water + PGP(i-14:0/a-15:0) => PG(i-14:0/a-15:0) + Phosphate; enzyme: Phosphatidylglycerophosphatase and protein-tyrosine phosphatase 1 (PTPMT1)
7. PG(i-14:0/a-15:0) + CDP-DG(a-15:0/i-20:0) => Cytidine monophosphate + CL(i-14:0/a-15:0/a-15:0/i-20:0); enzyme: Cardiolipin synthase (CRLS1)

Linked pathways
Glycolysis via Dihydroxyacetone phosphate

References
PMID 16678169, PMID 21173190, PMID 22409430, PMID 18238778, PMID 16460752, PMID 24549054, PMID 7772607, PMID 14702039, PMID 17974005